Pathway: Biosynthesis of secondary metabolites - Paragemmobacter aquarius (part 1 of 3)
KEGG pathway geh01110
Organism: Paragemmobacter aquarius (Prokaryotes > Bacteria > Alphaproteobacteria > Paragemmobacter)
The steps and any description are KEGG's general ones. This genome's genes are matched to them by orthology.
Class: Pathway map

## Valine/isoleucine biosynthesis, pyruvate => valine / 2-oxobutanoate => isoleucine (module M00019, complete in this genome)
1. Pyruvate <=> (S)-2-Acetolactate. (S)-2-Acetolactate + CO2 <=> 2 Pyruvate (R00226, EC 2.2.1.6). Catalysed by acetolactate synthase I/II/III large subunit: HYN69_09320, HYN69_13540, HYN69_13815; acetolactate synthase I/III small subunit: HYN69_09325.
2. (S)-2-Acetolactate <=> 3-Hydroxy-3-methyl-2-oxobutanoic acid (R05071, EC 1.1.1.86). Catalysed by ketol-acid reductoisomerase: HYN69_11370.
3. 3-Hydroxy-3-methyl-2-oxobutanoic acid <=> (R)-2,3-Dihydroxy-3-methylbutanoate. (R)-2,3-Dihydroxy-3-methylbutanoate + NADP+ <=> 3-Hydroxy-3-methyl-2-oxobutanoic acid + NADPH + H+ (R04440, EC 1.1.1.86). Catalysed by ketol-acid reductoisomerase: HYN69_11370.
Alternative to steps 2-3: (S)-2-Acetolactate => (R)-2,3-Dihydroxy-3-methylbutanoate. (R)-2,3-Dihydroxy-3-methylbutanoate + NADP+ <=> (S)-2-Acetolactate + NADPH + H+ (R04439, EC 1.1.1.86). Catalysed by ketol-acid reductoisomerase: HYN69_11370.
4. (R)-2,3-Dihydroxy-3-methylbutanoate <=> 3-Methyl-2-oxobutanoic acid. (R)-2,3-Dihydroxy-3-methylbutanoate <=> 3-Methyl-2-oxobutanoic acid + H2O (R04441, EC 4.2.1.9). Catalysed by dihydroxy-acid dehydratase: ilvD (HYN69_02755), HYN69_05265.
5. 3-Methyl-2-oxobutanoic acid <=> L-Valine. L-Valine + 2-Oxoglutarate <=> 3-Methyl-2-oxobutanoic acid + L-Glutamate (R01214, EC 2.6.1.42). Catalysed by branched-chain amino acid aminotransferase: HYN69_14990, HYN69_17035, HYN69_17520.
6. New starting compound: 2-Oxobutanoate <=> (S)-2-Aceto-2-hydroxybutanoate. Pyruvate + 2-Oxobutanoate <=> (S)-2-Aceto-2-hydroxybutanoate + CO2 (R08648, EC 2.2.1.6). Catalysed by acetolactate synthase I/II/III large subunit: HYN69_09320, HYN69_13540, HYN69_13815; acetolactate synthase I/III small subunit: HYN69_09325.
7. (S)-2-Aceto-2-hydroxybutanoate <=> (R)-3-Hydroxy-3-methyl-2-oxopentanoate (R05069, EC 1.1.1.86). Catalysed by ketol-acid reductoisomerase: HYN69_11370.
8. (R)-3-Hydroxy-3-methyl-2-oxopentanoate <=> (R)-2,3-Dihydroxy-3-methylpentanoate. (R)-2,3-Dihydroxy-3-methylpentanoate + NADP+ <=> (R)-3-Hydroxy-3-methyl-2-oxopentanoate + NADPH + H+ (R05068, EC 1.1.1.86). Catalysed by ketol-acid reductoisomerase: HYN69_11370.
9. (R)-2,3-Dihydroxy-3-methylpentanoate <=> (S)-3-Methyl-2-oxopentanoic acid. (R)-2,3-Dihydroxy-3-methylpentanoate <=> (S)-3-Methyl-2-oxopentanoic acid + H2O (R05070, EC 4.2.1.9). Catalysed by dihydroxy-acid dehydratase: ilvD, HYN69_05265.
10. (S)-3-Methyl-2-oxopentanoic acid <=> L-Isoleucine. L-Isoleucine + 2-Oxoglutarate <=> (S)-3-Methyl-2-oxopentanoic acid + L-Glutamate (R02199, EC 2.6.1.42). Catalysed by branched-chain amino acid aminotransferase: HYN69_14990, HYN69_17035, HYN69_17520.

## C5 isoprenoid biosynthesis, non-mevalonate pathway (module M00096, complete in this genome)
1. D-Glyceraldehyde 3-phosphate + Pyruvate <=> 1-Deoxy-D-xylulose 5-phosphate. Pyruvate + D-Glyceraldehyde 3-phosphate <=> 1-Deoxy-D-xylulose 5-phosphate + CO2 (R05636, EC 2.2.1.7). Catalysed by 1-deoxy-D-xylulose-5-phosphate synthase: dxs (HYN69_05570), dxs (HYN69_17065).
2. 1-Deoxy-D-xylulose 5-phosphate <=> 2-C-Methyl-D-erythritol 4-phosphate. 2-C-Methyl-D-erythritol 4-phosphate + NADP+ <=> 1-Deoxy-D-xylulose 5-phosphate + NADPH + H+ (R05688, EC 1.1.1.267). Catalysed by 1-deoxy-D-xylulose-5-phosphate reductoisomerase: HYN69_09445.
3. 2-C-Methyl-D-erythritol 4-phosphate <=> 4-(Cytidine 5'-diphospho)-2-C-methyl-D-erythritol. 2-C-Methyl-D-erythritol 4-phosphate + CTP <=> 4-(Cytidine 5'-diphospho)-2-C-methyl-D-erythritol + Diphosphate (R05633, EC 2.7.7.60). Catalysed by 2-C-methyl-D-erythritol 4-phosphate cytidylyltransferase / 2-C-methyl-D-erythritol 2,4-cyclodiphosphate synthase: HYN69_08455.
4. 4-(Cytidine 5'-diphospho)-2-C-methyl-D-erythritol <=> 2-Phospho-4-(cytidine 5'-diphospho)-2-C-methyl-D-erythritol. 4-(Cytidine 5'-diphospho)-2-C-methyl-D-erythritol + ATP <=> 2-Phospho-4-(cytidine 5'-diphospho)-2-C-methyl-D-erythritol + ADP (R05634, EC 2.7.1.148). Catalysed by 4-diphosphocytidyl-2-C-methyl-D-erythritol kinase: HYN69_15020.
5. 2-Phospho-4-(cytidine 5'-diphospho)-2-C-methyl-D-erythritol <=> 2-C-Methyl-D-erythritol 2,4-cyclodiphosphate. 2-Phospho-4-(cytidine 5'-diphospho)-2-C-methyl-D-erythritol <=> 2-C-Methyl-D-erythritol 2,4-cyclodiphosphate + CMP (R05637, EC 4.6.1.12). Catalysed by 2-C-methyl-D-erythritol 4-phosphate cytidylyltransferase / 2-C-methyl-D-erythritol 2,4-cyclodiphosphate synthase: HYN69_08455.
6. 2-C-Methyl-D-erythritol 2,4-cyclodiphosphate <=> 1-Hydroxy-2-methyl-2-butenyl 4-diphosphate. 2-C-Methyl-D-erythritol 2,4-cyclodiphosphate + 2 Reduced ferredoxin <=> 1-Hydroxy-2-methyl-2-butenyl 4-diphosphate + H2O + 2 Oxidized ferredoxin (R08689, EC 1.17.7.1). Catalysed by (E)-4-hydroxy-3-methylbut-2-enyl-diphosphate synthase: HYN69_07700. Alternatively: 1-Hydroxy-2-methyl-2-butenyl 4-diphosphate + H2O + Oxidized flavodoxin <=> 2-C-Methyl-D-erythritol 2,4-cyclodiphosphate + Reduced flavodoxin (R10859, EC 1.17.7.3). Catalysed by (E)-4-hydroxy-3-methylbut-2-enyl-diphosphate synthase: HYN69_07700.
7. 1-Hydroxy-2-methyl-2-butenyl 4-diphosphate <=> Isopentenyl diphosphate. 1-Hydroxy-2-methyl-2-butenyl 4-diphosphate + 2 Reduced ferredoxin + 2 H+ <=> Isopentenyl diphosphate + 2 Oxidized ferredoxin + H2O (R05884, EC 1.17.7.4). Catalysed by 4-hydroxy-3-methylbut-2-en-1-yl diphosphate reductase: HYN69_14145.
8. Isopentenyl diphosphate <=> Dimethylallyl diphosphate (R01123, EC 5.3.3.2). Catalysed by isopentenyl-diphosphate Delta-isomerase: HYN69_05460.

## Tryptophan biosynthesis, chorismate => tryptophan (module M00023, complete in this genome)
1. Chorismate <=> Anthranilate. Chorismate + Ammonia <=> Anthranilate + Pyruvate + H2O (R00985, EC 4.1.3.27). Catalysed by anthranilate synthase component I: HYN69_07365; anthranilate synthase component II: HYN69_07355. Alternatively: Chorismate + L-Glutamine <=> Anthranilate + Pyruvate + L-Glutamate (R00986, EC 4.1.3.27). Catalysed by anthranilate synthase component I: HYN69_07365; anthranilate synthase component II: HYN69_07355.
2. Anthranilate <=> N-(5-Phospho-D-ribosyl)anthranilate. N-(5-Phospho-D-ribosyl)anthranilate + Diphosphate <=> Anthranilate + 5-Phospho-alpha-D-ribose 1-diphosphate (R01073, EC 2.4.2.18). Catalysed by anthranilate phosphoribosyltransferase: trpD (HYN69_07350).
3. N-(5-Phospho-D-ribosyl)anthranilate <=> 1-(2-Carboxyphenylamino)-1-deoxy-D-ribulose 5-phosphate (R03509, EC 5.3.1.24). Catalysed by phosphoribosylanthranilate isomerase: HYN69_03150.
4. 1-(2-Carboxyphenylamino)-1-deoxy-D-ribulose 5-phosphate <=> Indoleglycerol phosphate. 1-(2-Carboxyphenylamino)-1-deoxy-D-ribulose 5-phosphate <=> Indoleglycerol phosphate + CO2 + H2O (R03508, EC 4.1.1.48). Catalysed by indole-3-glycerol phosphate synthase: HYN69_07345.
5. Indoleglycerol phosphate <=> L-Tryptophan. L-Serine + Indoleglycerol phosphate <=> L-Tryptophan + D-Glyceraldehyde 3-phosphate + H2O (R02722, EC 4.2.1.20). Catalysed by tryptophan synthase alpha chain: HYN69_15440; tryptophan synthase beta chain: trpB (HYN69_03155).

## Lycopene biosynthesis, geranylgeranyl-PP => lycopene (module M00097, complete in this genome)
1. Geranylgeranyl diphosphate <=> Prephytoene diphosphate. 2 Geranylgeranyl diphosphate <=> Diphosphate + Prephytoene diphosphate (R02065, EC 2.5.1.32). Catalysed by 15-cis-phytoene synthase: HYN69_05490, HYN69_08030.
2. Prephytoene diphosphate <=> 15-cis-Phytoene. Prephytoene diphosphate <=> Diphosphate + 15-cis-Phytoene (R04218, EC 2.5.1.32). Catalysed by 15-cis-phytoene synthase: HYN69_05490, HYN69_08030.
3. 15-cis-Phytoene <=> 15,9'-dicis-Phytofluene. Reaction R09653. No gene is listed for this step.
4. 15,9'-dicis-Phytofluene <=> 9,15,9'-tricis-zeta-Carotene. Reaction R09654. No gene is listed for this step.
5. 9,15,9'-tricis-zeta-Carotene <=> 9,9'-dicis-zeta-Carotene. Reaction R09655. No gene is listed for this step.
6. 9,9'-dicis-zeta-Carotene <=> 7,9,9'-tricis-Neurosporene. Reaction R09656. No gene is listed for this step.
7. 7,9,9'-tricis-Neurosporene <=> 7,9,7',9'-tetracis-Lycopene. Reaction R09658. No gene is listed for this step.
8. 7,9,7',9'-tetracis-Lycopene <=> Lycopene. Reaction R07512. No gene is listed for this step.
9. From the product of step 2: 15-cis-Phytoene <=> all-trans-Phytofluene. 15-cis-Phytoene + Acceptor <=> all-trans-Phytofluene + Reduced acceptor (R09692, EC 1.3.99.28, 1.3.99.29, 1.3.99.31). Catalysed by phytoene desaturase: HYN69_05485.
10. all-trans-Phytofluene <=> all-trans-zeta-Carotene. all-trans-Phytofluene + Acceptor <=> all-trans-zeta-Carotene + Reduced acceptor (R04787, EC 1.3.99.28, 1.3.99.29, 1.3.99.31). Catalysed by phytoene desaturase: HYN69_05485.
11. all-trans-zeta-Carotene <=> all-trans-Neurosporene. all-trans-zeta-Carotene + Reduced acceptor + Oxygen <=> all-trans-Neurosporene + 2 H2O + Acceptor (R04798, EC 1.3.99.26, 1.3.99.28, 1.3.99.31). Catalysed by phytoene desaturase: HYN69_05485.
12. all-trans-Neurosporene <=> Lycopene. all-trans-Neurosporene + Reduced acceptor + Oxygen <=> Lycopene + Acceptor + 2 H2O (R04800, EC 1.3.99.26, 1.3.99.31). Catalysed by phytoene desaturase: HYN69_05485.

## Spirilloxanthin biosynthesis, bacteria, lycopene => spirilloxanthin (module M01039, complete in this genome)
1. Lycopene <=> 1-Hydroxy-1,2-dihydrolycopene. Lycopene + H2O <=> 1-Hydroxy-1,2-dihydrolycopene (R07519, EC 4.2.1.131). Catalysed by carotenoid 1,2-hydratase: HYN69_05500.
2. 1-Hydroxy-1,2-dihydrolycopene <=> 3,4-Dehydrorhodopin. 1-Hydroxy-1,2-dihydrolycopene + Acceptor <=> 3,4-Dehydrorhodopin + Reduced acceptor (R07520, EC 1.3.99.27). Catalysed by 1-hydroxycarotenoid 3,4-desaturase: HYN69_05505.
3. 3,4-Dehydrorhodopin <=> Anhydrorhodovibrin. 3,4-Dehydrorhodopin + S-Adenosyl-L-methionine <=> Anhydrorhodovibrin + S-Adenosyl-L-homocysteine (R07521, EC 2.1.1.210). Catalysed by demethylspheroidene O-methyltransferase: HYN69_05515.
4. Anhydrorhodovibrin <=> Rhodovibrin. Anhydrorhodovibrin + H2O <=> Rhodovibrin (R07522, EC 4.2.1.131). Catalysed by carotenoid 1,2-hydratase: HYN69_05500.
5. Rhodovibrin <=> Hydroxyspirilloxanthin (R07523, EC 1.3.99.27). Catalysed by 1-hydroxycarotenoid 3,4-desaturase: HYN69_05505.
6. Hydroxyspirilloxanthin <=> Spirilloxanthin. Hydroxyspirilloxanthin + S-Adenosyl-L-methionine <=> Spirilloxanthin + S-Adenosyl-L-homocysteine (R07524, EC 2.1.1.210). Catalysed by demethylspheroidene O-methyltransferase: HYN69_05515.

## Leucine biosynthesis, 2-oxoisovalerate => 2-oxoisocaproate (module M00432, complete in this genome)
1. 3-Methyl-2-oxobutanoic acid + Acetyl-CoA <=> alpha-Isopropylmalate. alpha-Isopropylmalate + CoA <=> Acetyl-CoA + 3-Methyl-2-oxobutanoic acid + H2O (R01213, EC 2.3.3.13). Catalysed by 2-isopropylmalate synthase: HYN69_08025, HYN69_13710.
2. alpha-Isopropylmalate <=> (2R,3S)-3-Isopropylmalate. alpha-Isopropylmalate <=> 2-Isopropylmaleate + H2O (R03968, EC 4.2.1.33). Catalysed by 3-isopropylmalate/(R)-2-methylmalate dehydratase large subunit: leuC (HYN69_01310); 3-isopropylmalate/(R)-2-methylmalate dehydratase small subunit: leuD (HYN69_01315). Then: (2R,3S)-3-Isopropylmalate <=> 2-Isopropylmaleate + H2O (R04001, EC 4.2.1.33). Catalysed by 3-isopropylmalate/(R)-2-methylmalate dehydratase large subunit: leuC; 3-isopropylmalate/(R)-2-methylmalate dehydratase small subunit: leuD.
3. (2R,3S)-3-Isopropylmalate => 4-Methyl-2-oxopentanoate. (2R,3S)-3-Isopropylmalate + NAD+ <=> (2S)-2-Isopropyl-3-oxosuccinate + NADH + H+ (R04426, EC 1.1.1.85). Catalysed by 3-isopropylmalate dehydrogenase: leuB (HYN69_01350). Then: 4-Methyl-2-oxopentanoate + CO2 <=> (2S)-2-Isopropyl-3-oxosuccinate (R01652). Non-enzymatic.

## dTDP-L-Rha biosynthesis, Glc-1P => dTDP-L-Rha (module M00793, complete in this genome)
1. D-Glucose 1-phosphate <=> dTDP-glucose. dTTP + D-Glucose 1-phosphate <=> Diphosphate + dTDP-glucose (R02328, EC 2.7.7.24). Catalysed by glucose-1-phosphate thymidylyltransferase: rfbA (HYN69_16495).
2. dTDP-glucose <=> dTDP-4-oxo-6-deoxy-D-glucose. dTDP-glucose <=> dTDP-4-oxo-6-deoxy-D-glucose + H2O (R06513, EC 4.2.1.46). Catalysed by dTDP-glucose 4,6-dehydratase: rfbB (HYN69_16485).
3. dTDP-4-oxo-6-deoxy-D-glucose <=> dTDP-4-dehydro-beta-L-rhamnose (R06514, EC 5.1.3.13). Catalysed by dTDP-4-dehydrorhamnose 3,5-epimerase: rfbC (HYN69_16480), rfbC (HYN69_18655).
4. dTDP-4-dehydro-beta-L-rhamnose <=> dTDP-L-rhamnose. dTDP-L-rhamnose + NADP+ <=> dTDP-4-dehydro-beta-L-rhamnose + NADPH + H+ (R02777, EC 1.1.1.133). Catalysed by dTDP-4-dehydrorhamnose reductase: rfbD (HYN69_16490).

## C10-C20 isoprenoid biosynthesis, bacteria (module M00364, complete in this genome)
1. Dimethylallyl diphosphate + Isopentenyl diphosphate <=> Geranyl diphosphate. Dimethylallyl diphosphate + Isopentenyl diphosphate <=> Diphosphate + Geranyl diphosphate (R01658, EC 2.5.1.1). Catalysed by farnesyl diphosphate synthase: HYN69_17060; geranylgeranyl diphosphate synthase, type II: HYN69_05510.
2. Geranyl diphosphate + Isopentenyl diphosphate <=> trans,trans-Farnesyl diphosphate. Geranyl diphosphate + Isopentenyl diphosphate <=> Diphosphate + trans,trans-Farnesyl diphosphate (R02003, EC 2.5.1.10). Catalysed by farnesyl diphosphate synthase: HYN69_17060; geranylgeranyl diphosphate synthase, type II: HYN69_05510.
3. trans,trans-Farnesyl diphosphate + Isopentenyl diphosphate <=> Geranylgeranyl diphosphate. trans,trans-Farnesyl diphosphate + Isopentenyl diphosphate <=> Diphosphate + Geranylgeranyl diphosphate (R02061, EC 2.5.1.29). Catalysed by geranylgeranyl diphosphate synthase, type II: HYN69_05510.

## Cysteine biosynthesis, serine => cysteine (module M00021, complete in this genome)
1. L-Serine <=> O-Acetyl-L-serine. L-Serine + Acetyl-CoA <=> O-Acetyl-L-serine + CoA (R00586, EC 2.3.1.30). Catalysed by serine O-acetyltransferase: cysE (HYN69_10870).
2. O-Acetyl-L-serine + Hydrogen sulfide <=> L-Cysteine. O-Acetyl-L-serine + Hydrogen sulfide <=> L-Cysteine + Acetate (R00897, EC 2.5.1.47). Catalysed by cysteine synthase: HYN69_06585.

## Histidine biosynthesis, PRPP => histidine (module M00026, partly present)
1. 5-Phospho-alpha-D-ribose 1-diphosphate <=> 1-(5-Phospho-D-ribosyl)-ATP. 1-(5-Phospho-D-ribosyl)-ATP + Diphosphate <=> ATP + 5-Phospho-alpha-D-ribose 1-diphosphate (R01071, EC 2.4.2.17). Catalysed by ATP phosphoribosyltransferase: HYN69_00700; ATP phosphoribosyltransferase regulatory subunit: HYN69_00705.
2. 1-(5-Phospho-D-ribosyl)-ATP <=> Phosphoribosyl-AMP. 1-(5-Phospho-D-ribosyl)-ATP + H2O <=> Phosphoribosyl-AMP + Diphosphate (R04035, EC 3.6.1.31). Catalysed by phosphoribosyl-ATP pyrophosphohydrolase: HYN69_04225.
3. Phosphoribosyl-AMP <=> 5-(5-Phospho-D-ribosylaminoformimino)-1-(5-phosphoribosyl)-imidazole-4-carboxamide. Phosphoribosyl-AMP + H2O <=> 5-(5-Phospho-D-ribosylaminoformimino)-1-(5-phosphoribosyl)-imidazole-4-carboxamide (R04037, EC 3.5.4.19). Catalysed by phosphoribosyl-AMP cyclohydrolase: HYN69_09375, HYN69_19955.
4. 5-(5-Phospho-D-ribosylaminoformimino)-1-(5-phosphoribosyl)-imidazole-4-carboxamide <=> N-(5'-Phospho-D-1'-ribulosylformimino)-5-amino-1-(5''-phospho-D-ribosyl)-4-imidazolecarboxamide (R04640, EC 5.3.1.16). Catalysed by phosphoribosylformimino-5-aminoimidazole carboxamide ribotide isomerase: HYN69_04250.
5. N-(5'-Phospho-D-1'-ribulosylformimino)-5-amino-1-(5''-phospho-D-ribosyl)-4-imidazolecarboxamide <=> D-erythro-1-(Imidazol-4-yl)glycerol 3-phosphate. N-(5'-Phospho-D-1'-ribulosylformimino)-5-amino-1-(5''-phospho-D-ribosyl)-4-imidazolecarboxamide + L-Glutamine <=> D-erythro-1-(Imidazol-4-yl)glycerol 3-phosphate + 1-(5'-Phosphoribosyl)-5-amino-4-imidazolecarboxamide + L-Glutamate (R04558, EC 4.3.2.10). Catalysed by imidazole glycerol-phosphate synthase subunit HisF: HYN69_04230; imidazole glycerol-phosphate synthase subunit HisH: HYN69_04265.
6. D-erythro-1-(Imidazol-4-yl)glycerol 3-phosphate <=> 3-(Imidazol-4-yl)-2-oxopropyl phosphate. D-erythro-1-(Imidazol-4-yl)glycerol 3-phosphate <=> 3-(Imidazol-4-yl)-2-oxopropyl phosphate + H2O (R03457, EC 4.2.1.19). Catalysed by imidazoleglycerol-phosphate dehydratase: HYN69_04270.
7. 3-(Imidazol-4-yl)-2-oxopropyl phosphate <=> L-Histidinol phosphate. L-Histidinol phosphate + 2-Oxoglutarate <=> 3-(Imidazol-4-yl)-2-oxopropyl phosphate + L-Glutamate (R03243, EC 2.6.1.9). Catalysed by histidinol-phosphate aminotransferase: HYN69_07265, HYN69_16045.
8. L-Histidinol phosphate <=> L-Histidinol. Reaction R03013. No gene is listed for this step.
9. L-Histidinol <=> L-Histidinal. L-Histidinol + NAD+ <=> L-Histidinal + NADH + H+ (R03012, EC 1.1.1.23). Catalysed by histidinol dehydrogenase: hisD (HYN69_03065), hisD (HYN69_09995).
10. L-Histidinal <=> L-Histidine. L-Histidinal + H2O + NAD+ <=> L-Histidine + NADH + H+ (R01163, EC 1.1.1.23). Catalysed by histidinol dehydrogenase: hisD.

## Photorespiration (module M00532, partly present)
1. D-Ribulose 1,5-bisphosphate <=> 2-Phosphoglycolate + 3-Phospho-D-glycerate. Reaction R03140. No gene is listed for this step.
2. 2-Phosphoglycolate <=> Glycolate. 2-Phosphoglycolate + H2O <=> Glycolate + Orthophosphate (R01334, EC 3.1.3.18). Catalysed by phosphoglycolate phosphatase: HYN69_04940, HYN69_05760, gph (HYN69_06980).
3. Glycolate + Oxygen <=> Glyoxylate + Hydrogen peroxide (R00475, EC 1.1.3.15). Catalysed by glycolate dehydrogenase FAD-linked subunit: HYN69_02480; glycolate dehydrogenase FAD-binding subunit: HYN69_02475; glycolate dehydrogenase iron-sulfur subunit: HYN69_02470.
4. Hydrogen peroxide <=> Oxygen. 2 Hydrogen peroxide <=> Oxygen + 2 H2O (R00009, EC 1.11.1.6). Catalysed by catalase: HYN69_18750.
5. From the product of step 3: Glyoxylate + L-Glutamate <=> 2-Oxoglutarate + Glycine. Glycine + 2-Oxoglutarate <=> Glyoxylate + L-Glutamate (R00372, EC 2.6.1.44, 2.6.1.-). Catalysed by alanine-glyoxylate transaminase / serine-glyoxylate transaminase / serine-pyruvate transaminase: HYN69_00885, HYN69_05620, HYN69_16125; 2-aminoadipate transaminase: HYN69_03515.
Alternative to step 5: Glyoxylate => Glycine. L-Alanine + Glyoxylate <=> Pyruvate + Glycine (R00369, EC 2.6.1.44, 2.6.1.-). Catalysed by alanine-glyoxylate transaminase / serine-glyoxylate transaminase / serine-pyruvate transaminase: HYN69_00885, HYN69_05620, HYN69_16125; 2-aminoadipate transaminase: HYN69_03515.
6. Glycine <=> L-Serine. 5,10-Methylenetetrahydrofolate + Glycine + H2O <=> Tetrahydrofolate + L-Serine (R00945, EC 2.1.2.1). Catalysed by glycine hydroxymethyltransferase: glyA (HYN69_13395), HYN69_15090.
7. L-Serine + Glyoxylate <=> Hydroxypyruvate + Glycine (R00588, EC 2.6.1.45). Catalysed by alanine-glyoxylate transaminase / serine-glyoxylate transaminase / serine-pyruvate transaminase: HYN69_00885, HYN69_05620, HYN69_16125.
8. Hydroxypyruvate <=> D-Glycerate. D-Glycerate + NAD+ <=> Hydroxypyruvate + NADH + H+ (R01388, EC 1.1.1.26, 1.1.1.81). Catalysed by glyoxylate reductase: HYN69_13795; glyoxylate/hydroxypyruvate reductase: HYN69_13745. Alternatively: D-Glycerate + NADP+ <=> Hydroxypyruvate + NADPH + H+ (R01392, EC 1.1.1.79, 1.1.1.81). Catalysed by glyoxylate/hydroxypyruvate reductase: HYN69_13745.
9. D-Glycerate <=> 3-Phospho-D-glycerate. Reaction R01514. No gene is listed for this step.
10. From the product of step 7: Glycine <=> Ammonia. Glycine + Tetrahydrofolate + NAD+ <=> 5,10-Methylenetetrahydrofolate + Ammonia + CO2 + NADH + H+ (R01221, EC 1.4.1.27). Catalysed by glycine cleavage system P protein (glycine dehydrogenase): gcvP (HYN69_13685); dihydrolipoyl dehydrogenase: lpdA (HYN69_07775), lpdA (HYN69_13170); glycine cleavage system T protein (aminomethyltransferase): HYN69_06785, HYN69_06805, HYN69_13675; glycine cleavage system H protein: gcvH (HYN69_13680).

## Riboflavin biosynthesis, plants and bacteria, GTP => riboflavin/FMN/FAD (module M00125, partly present)
1. GTP <=> 2,5-Diamino-6-(5-phospho-D-ribosylamino)pyrimidin-4(3H)-one. GTP + 4 H2O <=> Formate + 2,5-Diamino-6-(5-phospho-D-ribosylamino)pyrimidin-4(3H)-one + 2 Orthophosphate (R00425, EC 3.5.4.25). Catalysed by GTP cyclohydrolase II: ribA (HYN69_16590); 3,4-dihydroxy 2-butanone 4-phosphate synthase / GTP cyclohydrolase II: ribB (HYN69_10740).
2. 2,5-Diamino-6-(5-phospho-D-ribosylamino)pyrimidin-4(3H)-one <=> 5-Amino-6-(5'-phosphoribosylamino)uracil. 2,5-Diamino-6-(5-phospho-D-ribosylamino)pyrimidin-4(3H)-one + H2O <=> 5-Amino-6-(5'-phosphoribosylamino)uracil + Ammonia (R03459, EC 3.5.4.26). Catalysed by diaminohydroxyphosphoribosylaminopyrimidine deaminase / 5-amino-6-(5-phosphoribosylamino)uracil reductase: ribD (HYN69_03700).
3. 5-Amino-6-(5'-phosphoribosylamino)uracil <=> 5-Amino-6-(5'-phospho-D-ribitylamino)uracil. 5-Amino-6-(5'-phospho-D-ribitylamino)uracil + NADP+ <=> 5-Amino-6-(5'-phosphoribosylamino)uracil + NADPH + H+ (R03458, EC 1.1.1.193). Catalysed by diaminohydroxyphosphoribosylaminopyrimidine deaminase / 5-amino-6-(5-phosphoribosylamino)uracil reductase: ribD.
4. 5-Amino-6-(5'-phospho-D-ribitylamino)uracil <=> 5-Amino-6-(1-D-ribitylamino)uracil. Reaction R07280. No gene is listed for this step.
5. New starting compound: D-Ribulose 5-phosphate <=> L-3,4-Dihydroxybutan-2-one 4-phosphate. D-Ribulose 5-phosphate <=> L-3,4-Dihydroxybutan-2-one 4-phosphate + Formate (R07281, EC 4.1.99.12). Catalysed by 3,4-dihydroxy 2-butanone 4-phosphate synthase / GTP cyclohydrolase II: ribB.
6. 5-Amino-6-(1-D-ribitylamino)uracil + L-3,4-Dihydroxybutan-2-one 4-phosphate <=> 6,7-Dimethyl-8-(D-ribityl)lumazine. 5-Amino-6-(1-D-ribitylamino)uracil + L-3,4-Dihydroxybutan-2-one 4-phosphate <=> 6,7-Dimethyl-8-(D-ribityl)lumazine + 2 H2O + Orthophosphate (R04457, EC 2.5.1.78). Catalysed by 6,7-dimethyl-8-ribityllumazine synthase: HYN69_10735.
7. 6,7-Dimethyl-8-(D-ribityl)lumazine <=> Riboflavin. 2 6,7-Dimethyl-8-(D-ribityl)lumazine <=> Riboflavin + 5-Amino-6-(1-D-ribitylamino)uracil (R00066, EC 2.5.1.9). Catalysed by riboflavin synthase: HYN69_10750.
8. Riboflavin <=> FMN. ATP + Riboflavin <=> ADP + FMN (R00549, EC 2.7.1.26). Catalysed by riboflavin kinase / FMN adenylyltransferase: HYN69_15940.
9. FMN <=> FAD. ATP + FMN <=> Diphosphate + FAD (R00161, EC 2.7.7.2). Catalysed by riboflavin kinase / FMN adenylyltransferase: HYN69_15940.

## Heme biosynthesis, plants and bacteria, glutamate => heme (module M00121, partly present)
1. L-Glutamate <=> L-Glutamyl-tRNA(Glu). tRNA(Glu) + L-Glutamate + ATP <=> L-Glutamyl-tRNA(Glu) + Diphosphate + AMP (R05578, EC 6.1.1.17). Catalysed by glutamyl-tRNA synthetase: HYN69_07320, HYN69_13665.
2. L-Glutamyl-tRNA(Glu) <=> (S)-4-Amino-5-oxopentanoate. Reaction R04109. No gene is listed for this step.
3. (S)-4-Amino-5-oxopentanoate <=> 5-Aminolevulinate. 5-Aminolevulinate <=> (S)-4-Amino-5-oxopentanoate (R02272, EC 5.4.3.8). Catalysed by glutamate-1-semialdehyde 2,1-aminomutase: HYN69_10110, HYN69_13820.
4. 5-Aminolevulinate <=> Porphobilinogen. 2 5-Aminolevulinate <=> Porphobilinogen + 2 H2O (R00036, EC 4.2.1.24). Catalysed by porphobilinogen synthase: HYN69_08110.
5. Porphobilinogen <=> Hydroxymethylbilane. 4 Porphobilinogen + H2O <=> Hydroxymethylbilane + 4 Ammonia (R00084, EC 2.5.1.61). Catalysed by hydroxymethylbilane synthase: HYN69_14600.
6. Hydroxymethylbilane <=> Uroporphyrinogen III. Hydroxymethylbilane <=> Uroporphyrinogen III + H2O (R03165, EC 4.2.1.75). Catalysed by uroporphyrinogen-III synthase: HYN69_17410.
7. Uroporphyrinogen III <=> Coproporphyrinogen III. Reaction R03197. No gene is listed for this step.
8. Coproporphyrinogen III <=> Protoporphyrinogen IX. Coproporphyrinogen III + Oxygen <=> Protoporphyrinogen IX + 2 CO2 + 2 H2O (R03220, EC 1.3.3.3). Catalysed by coproporphyrinogen III oxidase: HYN69_14560. Alternatively: Coproporphyrinogen III + 2 S-Adenosyl-L-methionine <=> Protoporphyrinogen IX + 2 CO2 + 2 L-Methionine + 2 5'-Deoxyadenosine (R06895, EC 1.3.98.3). Catalysed by oxygen-independent coproporphyrinogen III oxidase: hemN (HYN69_14685).
9. Protoporphyrinogen IX => Protoporphyrin. Protoporphyrinogen IX + 3 Acceptor <=> Protoporphyrin + 3 Reduced acceptor (R12605, EC 1.3.99.-). Catalysed by protoporphyrinogen IX oxidase: hemJ (HYN69_17450).
10. Protoporphyrin <=> Heme. Protoporphyrin + Fe2+ <=> Heme + 2 H+ (R00310, EC 4.98.1.1). Catalysed by protoporphyrin/coproporphyrin ferrochelatase: HYN69_17615.

## Lysine biosynthesis, DAP aminotransferase pathway, aspartate => lysine (module M00527, partly present)
1. L-Aspartate <=> 4-Phospho-L-aspartate. ATP + L-Aspartate <=> ADP + 4-Phospho-L-aspartate (R00480, EC 2.7.2.4). Catalysed by aspartate kinase: HYN69_11510.
2. 4-Phospho-L-aspartate <=> L-Aspartate 4-semialdehyde. L-Aspartate 4-semialdehyde + Orthophosphate + NADP+ <=> 4-Phospho-L-aspartate + NADPH + H+ (R02291, EC 1.2.1.11). Catalysed by aspartate-semialdehyde dehydrogenase: HYN69_00940.
3. L-Aspartate 4-semialdehyde <=> (2S,4S)-4-Hydroxy-2,3,4,5-tetrahydrodipicolinate. L-Aspartate 4-semialdehyde + Pyruvate <=> (2S,4S)-4-Hydroxy-2,3,4,5-tetrahydrodipicolinate + H2O (R10147, EC 4.3.3.7). Catalysed by 4-hydroxy-tetrahydrodipicolinate synthase: HYN69_01620.
4. (2S,4S)-4-Hydroxy-2,3,4,5-tetrahydrodipicolinate <=> 2,3,4,5-Tetrahydrodipicolinate. 2,3,4,5-Tetrahydrodipicolinate + NAD+ + H2O <=> (2S,4S)-4-Hydroxy-2,3,4,5-tetrahydrodipicolinate + NADH + H+ (R04198, EC 1.17.1.8). Catalysed by 4-hydroxy-tetrahydrodipicolinate reductase: HYN69_00200. Alternatively: 2,3,4,5-Tetrahydrodipicolinate + NADP+ + H2O <=> (2S,4S)-4-Hydroxy-2,3,4,5-tetrahydrodipicolinate + NADPH + H+ (R04199, EC 1.17.1.8). Catalysed by 4-hydroxy-tetrahydrodipicolinate reductase: HYN69_00200.
5. 2,3,4,5-Tetrahydrodipicolinate <=> LL-2,6-Diaminoheptanedioate. Reaction R07613. No gene is listed for this step.
6. LL-2,6-Diaminoheptanedioate <=> meso-2,6-Diaminoheptanedioate (R02735, EC 5.1.1.7). Catalysed by diaminopimelate epimerase: HYN69_00085.
7. meso-2,6-Diaminoheptanedioate <=> L-Lysine. meso-2,6-Diaminoheptanedioate <=> L-Lysine + CO2 (R00451, EC 4.1.1.20). Catalysed by diaminopimelate decarboxylase: lysA (HYN69_16090).

## Shikimate pathway, phosphoenolpyruvate + erythrose-4P => chorismate (module M00022, partly present)
1. Phosphoenolpyruvate + D-Erythrose 4-phosphate <=> 2-Dehydro-3-deoxy-D-arabino-heptonate 7-phosphate. Phosphoenolpyruvate + D-Erythrose 4-phosphate + H2O <=> 2-Dehydro-3-deoxy-D-arabino-heptonate 7-phosphate + Orthophosphate (R01826, EC 2.5.1.54). Catalysed by 3-deoxy-7-phosphoheptulonate synthase: HYN69_09105.
2. 2-Dehydro-3-deoxy-D-arabino-heptonate 7-phosphate <=> 3-Dehydroquinate. 2-Dehydro-3-deoxy-D-arabino-heptonate 7-phosphate <=> 3-Dehydroquinate + Orthophosphate (R03083, EC 4.2.3.4). Catalysed by 3-dehydroquinate synthase: HYN69_08670.
3. 3-Dehydroquinate <=> 3-Dehydroshikimate. 3-Dehydroquinate <=> 3-Dehydroshikimate + H2O (R03084, EC 4.2.1.10). Catalysed by 3-dehydroquinate dehydratase II: aroQ (HYN69_11890).
4. 3-Dehydroshikimate <=> Shikimate. Shikimate + NADP+ <=> 3-Dehydroshikimate + NADPH + H+ (R02413, EC 1.1.1.25). Catalysed by shikimate dehydrogenase: HYN69_17440.
5. Shikimate <=> Shikimate 3-phosphate. ATP + Shikimate <=> ADP + Shikimate 3-phosphate (R02412, EC 2.7.1.71). Catalysed by shikimate kinase: HYN69_08675.
6. Shikimate 3-phosphate <=> 5-O-(1-Carboxyvinyl)-3-phosphoshikimate. Phosphoenolpyruvate + Shikimate 3-phosphate <=> Orthophosphate + 5-O-(1-Carboxyvinyl)-3-phosphoshikimate (R03460, EC 2.5.1.19). Catalysed by 3-phosphoshikimate 1-carboxyvinyltransferase: aroA (HYN69_03105).
7. 5-O-(1-Carboxyvinyl)-3-phosphoshikimate <=> Chorismate. Reaction R01714. No gene is listed for this step.

## Glyoxylate cycle (module M00012, partly present)
1. Acetyl-CoA + Oxaloacetate <=> Citrate. Citrate + CoA <=> Acetyl-CoA + H2O + Oxaloacetate (R00351, EC 2.3.3.1). Catalysed by citrate synthase: gltA (HYN69_07315).
2. Citrate <=> cis-Aconitate. Citrate <=> cis-Aconitate + H2O (R01325, EC 4.2.1.3). Catalysed by aconitate hydratase: acnA (HYN69_11095).
3. cis-Aconitate <=> Isocitrate. Isocitrate <=> cis-Aconitate + H2O (R01900, EC 4.2.1.3). Catalysed by aconitate hydratase: acnA.
4. Isocitrate <=> Glyoxylate. Reaction R00479. No gene is listed for this step.
5. Acetyl-CoA + Glyoxylate <=> (S)-Malate. (S)-Malate + CoA <=> Acetyl-CoA + H2O + Glyoxylate (R00472, EC 2.3.3.9). Catalysed by malate synthase: HYN69_07090.
6. (S)-Malate <=> Oxaloacetate. (S)-Malate + NAD+ <=> Oxaloacetate + NADH + H+ (R00342, EC 1.1.1.37). Catalysed by malate dehydrogenase: mdh (HYN69_13125).

## Ubiquinone biosynthesis, prokaryotes, chorismate (+ polyprenyl-PP) => ubiquinol (module M00117, partly present)
1. Chorismate <=> 4-Hydroxybenzoate. Reaction R01302. No gene is listed for this step.
2. 4-Hydroxybenzoate + all-trans-Polyprenyl diphosphate <=> 4-Hydroxy-3-polyprenylbenzoate. all-trans-Polyprenyl diphosphate + 4-Hydroxybenzoate <=> 4-Hydroxy-3-polyprenylbenzoate + Diphosphate (R05000, EC 2.5.1.39). Catalysed by 4-hydroxybenzoate polyprenyltransferase: ubiA (HYN69_02420).
3. 4-Hydroxy-3-polyprenylbenzoate <=> 2-Polyprenylphenol. Reaction R04985. No gene is listed for this step.
